gapfilled_cpd00009_c0 (C-CoMP-STC/GEM-mit1002): Citrate cycle (TCA cycle)
Organism: an organism or community that the file does not name
12 reactions and 12 genes.
The model file names no subsystems; reactions are grouped by the subsystem or pathway that their identifiers have in BiGG, VMH, KEGG or MetaCyc, so a group may be only a fragment of its pathway.

1. (S)-malate:NAD+ oxidoreductase, EC 1.1.1.299, 1.1.1.37
   NAD + L-Malate ⇌ NADH + Oxaloacetate + H+  (cytosol)
   Genes: 3380

2. acetyl-CoA:oxaloacetate C-acetyltransferase (thioester-hydrolysing), EC 2.3.3.1, 2.3.3.16, 2.3.3.3
   H2O + Acetyl-CoA + Oxaloacetate → CoA + H+ + Citrate  (cytosol)
   Genes: 1864

3. citrate hydro-lyase (cis-aconitate-forming), EC 4.2.1.3, 4.2.1.4
   Citrate ⇌ H2O + cis-Aconitate  (cytosol)
   Genes: 747 or 754 or 362

4. isocitrate hydro-lyase (cis-aconitate-forming), EC 4.2.1.3
   Isocitrate ⇌ H2O + cis-Aconitate  (cytosol)
   Genes: 747 or 754 or 362

5. Succinate:CoA ligase (ADP-forming), EC 6.2.1.5
   ATP + CoA + Succinate → ADP + Phosphate + Succinyl-CoA  (cytosol)
   Genes: 1872 and 1871

6. succinyl-CoA:enzyme N6-(dihydrolipoyl)lysine S-succinyltransferase, EC 2.3.1.61
   Succinyl-CoA + Dihydrolipoamide ⇌ CoA + S-Succinyldihydrolipoamide  (cytosol)
   Genes: 1870

7. 3-Carboxy-1-hydroxypropyl-ThPP:lipoamde, EC 1.2.4.2
   Lipoamide + 3-Carboxy-1-hydroxypropyl-ThPP ⇌ TPP + S-Succinyldihydrolipoamide  (cytosol)
   Genes: 1869

8. 2-Oxoglutarate:Thiamin diphosphate 2-oxidoreductase(decarboxylating, EC 1.2.4.2
   2-Oxoglutarate + TPP + H+ → CO2 + 3-Carboxy-1-hydroxypropyl-ThPP  (cytosol)
   Genes: 1869

9. (S)-malate hydro-lyase (fumarate-forming), EC 4.2.1.2
   L-Malate ⇌ H2O + Fumarate  (cytosol)
   Genes: 1930 or 3061

10. Isocitrate:NADP+ oxidoreductase (decarboxylating), EC 1.1.1.42
   NADP + Isocitrate ⇌ NADPH + H+ + Oxalosuccinate  (cytosol)
   Genes: 1754

11. oxalosuccinate carboxy-lyase (2-oxoglutarate-forming), EC 1.1.1.42, 4.1.1.-
   H+ + Oxalosuccinate → CO2 + 2-Oxoglutarate  (cytosol)
   Genes: 1754

12. Isocitrate:NAD+ oxidoreductase (decarboxylating), EC 1.1.1.286, 1.1.1.41
   NAD + Isocitrate → NADH + CO2 + 2-Oxoglutarate  (cytosol)

Genes: 1754, 1869, 1870, 3380, 1872, 1871, 1930, 3061, 747, 754, 362, 1864